Inorganic Ion Transport and Metabolism in an organism or community that the file does not name
Subsystem of ZS_bin_16_pep (JianfengLiu1/Biohydrogen_GEMs_iMeta), a genome-scale metabolic model of an organism or community that the file does not name. It holds 9 reactions and 6 genes.
The model file names no subsystems; reactions are grouped by the subsystem or pathway that their identifiers have in BiGG, VMH, KEGG or MetaCyc, so a group may be only a fragment of its pathway.

reaction | equation | compartment | EC | gene rule | PMID
Iron (II) transport via ABC system (periplasm) | ATP [cytosol] + Fe2+ [periplasm] + H2O [cytosol] => ADP [cytosol] + Fe2+ [cytosol] + H+ [cytosol] + Phosphate [cytosol] | several | - | ZS_bin_16_GM000127 | -
Dicitrate Fe(III) binding (spontaneous) | 2 Citrate + Iron (Fe3+) => Fe(III)dicitrate | extracellular space | - | none (spontaneous) | -
Potassium transport out via proton antiport (periplasm) | H+ [periplasm] + Potassium [cytosol] => H+ [cytosol] + Potassium [periplasm] | several | - | ZS_bin_16_GM000751 | -
Manganese Mn2 transport via ABC system periplasm | ATP [cytosol] + H2O [cytosol] + Manganese [periplasm] => ADP [cytosol] + H+ [cytosol] + Manganese [cytosol] + Phosphate [cytosol] | several | 3.6.3.35 | ZS_bin_16_GM000127 | -
Sodium proton antiporter (H:NA is 2) (periplasm) | 2 H+ [periplasm] + Sodium [cytosol] => 2 H+ [cytosol] + Sodium [periplasm] | several | - | ZS_bin_16_GM000841 | -
O2 transport via diffusion (periplasm) | O2 [periplasm] <=> O2 [cytosol] | several | - | none (spontaneous) | -
Thiosulfate transport via ABC system (periplasm) | ATP [cytosol] + H2O [cytosol] + Thiosulfate [periplasm] => ADP [cytosol] + H+ [cytosol] + Phosphate [cytosol] + Thiosulfate [cytosol] | several | 3.6.3.25 | ZS_bin_16_GM000901 | -
Nickle (Ni+2) ABC transporter (periplasm) | ATP [cytosol] + H2O [cytosol] + Nickel [cytosol] => ADP [cytosol] + H+ [cytosol] + Nickel [periplasm] + Phosphate [cytosol] | several | 3.6.3.24 | - | -
Nickel transport via ABC system (uptake, periplasm) | ATP [cytosol] + H2O [cytosol] + Nickel [periplasm] => ADP [cytosol] + H+ [cytosol] + Nickel [cytosol] + Phosphate [cytosol] | several | 3.6.3.24 | ZS_bin_16_GM000315 and ZS_bin_16_GM000862 | -

Genes: ZS_bin_16_GM000127, ZS_bin_16_GM000751, ZS_bin_16_GM000841, ZS_bin_16_GM000315, ZS_bin_16_GM000862, ZS_bin_16_GM000901